Pathway: Metabolic pathways - Streptomyces drozdowiczii (part 3 of 8)
KEGG pathway sdrz01100
Organism: Streptomyces drozdowiczii (Prokaryotes > Bacteria > Actinomycetota > Streptomyces)
Projected from a reference pathway through KEGG orthologs, so not all of it need apply to this organism.

Reductive citrate cycle (Arnon-Buchanan cycle) (module M00173, partly present)
Alternative to steps 2-3: Pyruvate <=> Oxaloacetate. ATP + Pyruvate + HCO3- <=> ADP + Orthophosphate + Oxaloacetate (R00344, EC 6.4.1.1). Catalysed by pyruvate carboxylase: NEH16_28875.
(4) Oxaloacetate <=> (S)-Malate. Reaction R00342 (NEH16_12065), as in step 2 of module M00168.
(5) (S)-Malate <=> Fumarate. Reaction R01082 (NEH16_11160, NEH16_11185), as in step 9 of module M00009.
(6) Fumarate <=> Succinate. Reaction R02164 (NEH16_02450, sdhA, NEH16_02445, NEH16_11975, NEH16_02455, sdhC, NEH16_11965), as in step 8 of module M00009.
(7) Succinate <=> Succinyl-CoA. Reaction R00405 (sucC), as in step 7 of module M00009.
(8) Succinyl-CoA <=> 2-Oxoglutarate. Reaction R01197 (NEH16_13040, NEH16_13045, NEH16_31495), as in the alternative to steps 4-5 of module M00009.
(9) 2-Oxoglutarate <=> Isocitrate. Reaction R00267 (NEH16_29215), as in step 3 of module M00010.
(10) Isocitrate <=> cis-Aconitate. Reaction R01900 (acnA), as in step 2 of module M00010.
(11) cis-Aconitate <=> Citrate. Reaction R01325 (acnA), as in step 2 of module M00010.
(12) Citrate <=> (3S)-Citryl-CoA. Reaction R01322. No gene is listed for this step.
(13) (3S)-Citryl-CoA <=> Oxaloacetate + Acetyl-CoA. Reaction R00354. No gene is listed for this step.

Tetrahydrofolate biosynthesis, GTP => THF (module M00126, partly present)
(1) GTP <=> Formamidopyrimidine nucleoside triphosphate. GTP + H2O <=> Formamidopyrimidine nucleoside triphosphate (R00428, EC 3.5.4.16). Catalysed by GTP cyclohydrolase IA: folE (NEH16_17535).
(2) Formamidopyrimidine nucleoside triphosphate <=> 2,5-Diaminopyrimidine nucleoside triphosphate. Formamidopyrimidine nucleoside triphosphate + H2O <=> 2,5-Diaminopyrimidine nucleoside triphosphate + Formate (R05046, EC 3.5.4.16). Catalysed by GTP cyclohydrolase IA: folE.
(3) 2,5-Diaminopyrimidine nucleoside triphosphate <=> 2,5-Diamino-6-(5'-triphosphoryl-3',4'-trihydroxy-2'-oxopentyl)-amino-4-oxopyrimidine (R05048, EC 3.5.4.16). Catalysed by GTP cyclohydrolase IA: folE.
(4) 2,5-Diamino-6-(5'-triphosphoryl-3',4'-trihydroxy-2'-oxopentyl)-amino-4-oxopyrimidine <=> 7,8-Dihydroneopterin 3'-triphosphate. 7,8-Dihydroneopterin 3'-triphosphate + H2O <=> 2,5-Diamino-6-(5'-triphosphoryl-3',4'-trihydroxy-2'-oxopentyl)-amino-4-oxopyrimidine (R04639, EC 3.5.4.16). Catalysed by GTP cyclohydrolase IA: folE.
(5) 7,8-Dihydroneopterin 3'-triphosphate <=> Dihydroneopterin phosphate. Reaction R04638. No gene is listed for this step.
(6) Dihydroneopterin phosphate <=> 7,8-Dihydroneopterin. Reaction R04621. No gene is listed for this step.
Alternative to steps 5-6: 7,8-Dihydroneopterin 3'-triphosphate <=> 7,8-Dihydroneopterin. 7,8-Dihydroneopterin 3'-triphosphate + 3 H2O <=> 7,8-Dihydroneopterin + 3 Orthophosphate (R04620, EC 3.1.3.1). Catalysed by alkaline phosphatase D: NEH16_22715.
(7) 7,8-Dihydroneopterin <=> 6-(Hydroxymethyl)-7,8-dihydropterin. 7,8-Dihydroneopterin <=> Glycolaldehyde + 6-(Hydroxymethyl)-7,8-dihydropterin (R03504, EC 4.1.2.25). Catalysed by 7,8-dihydroneopterin aldolase/epimerase/oxygenase: folB (NEH16_17555).
(8) 6-(Hydroxymethyl)-7,8-dihydropterin <=> 6-Hydroxymethyl-7,8-dihydropterin diphosphate. ATP + 6-(Hydroxymethyl)-7,8-dihydropterin <=> AMP + 6-Hydroxymethyl-7,8-dihydropterin diphosphate (R03503, EC 2.7.6.3). Catalysed by 2-amino-4-hydroxy-6-hydroxymethyldihydropteridine diphosphokinase: folK (NEH16_17550).
(9) From the product of step 7: 6-(Hydroxymethyl)-7,8-dihydropterin <=> Dihydropteroate. 6-(Hydroxymethyl)-7,8-dihydropterin + 4-Aminobenzoate <=> Dihydropteroate + H2O (R03066, EC 2.5.1.15). Catalysed by dihydropteroate synthase: folP (NEH16_10715), folP (NEH16_17565).
(10) From the product of step 8: 6-Hydroxymethyl-7,8-dihydropterin diphosphate <=> Dihydropteroate. 6-Hydroxymethyl-7,8-dihydropterin diphosphate + 4-Aminobenzoate <=> Diphosphate + Dihydropteroate (R03067, EC 2.5.1.15). Catalysed by dihydropteroate synthase: folP.
(11) Dihydropteroate <=> Dihydrofolate. ATP + Dihydropteroate + L-Glutamate <=> ADP + Orthophosphate + Dihydrofolate (R02237, EC 6.3.2.12, 6.3.2.17). Catalysed by dihydrofolate synthase / folylpolyglutamate synthase: NEH16_21390.
(12) Dihydrofolate <=> Tetrahydrofolate. Reaction R00936 or R00939. No gene is listed for this step.

Lysine degradation, bacteria, L-lysine => glutarate => succinate/acetyl-CoA (module M00957, partly present)
(1) L-Lysine <=> 5-Aminopentanamide. L-Lysine + Oxygen <=> 5-Aminopentanamide + CO2 + H2O (R00449, EC 1.13.12.2). Catalysed by lysine 2-monooxygenase: NEH16_26810.
(2) 5-Aminopentanamide <=> 5-Aminopentanoate. 5-Aminopentanamide + H2O <=> 5-Aminopentanoate + Ammonia (R02273, EC 3.5.1.30). Catalysed by 5-aminopentanamidase: NEH16_26805.
(3) 5-Aminopentanoate <=> 5-Oxopentanoate. 5-Aminopentanoate + 2-Oxoglutarate <=> 5-Oxopentanoate + L-Glutamate (R02274, EC 2.6.1.48). Catalysed by 4-aminobutyrate aminotransferase / (S)-3-amino-2-methylpropionate transaminase / 5-aminovalerate transaminase: gabT (NEH16_08285).
(4) 5-Oxopentanoate <=> Glutarate. 5-Oxopentanoate + NAD+ + H2O <=> Glutarate + NADH + H+ (R02401, EC 1.2.1.20). Catalysed by succinate-semialdehyde dehydrogenase / glutarate-semialdehyde dehydrogenase: NEH16_12240, NEH16_27375, NEH16_29320.
(5) Glutarate + 2-Oxoglutarate <=> (S)-2-Hydroxyglutarate + Succinate. Reaction R12216. No gene is listed for this step.
(6) (S)-2-Hydroxyglutarate <=> 2-Oxoglutarate. (S)-2-Hydroxyglutarate + Quinone <=> 2-Oxoglutarate + Hydroquinone (R12217, EC 1.1.5.13). Catalysed by (S)-2-hydroxyglutarate dehydrogenase: lhgO (NEH16_14920).
(7) From the product of step 4: Glutarate <=> Glutaryl-CoA. Reaction R13035. No gene is listed for this step.
(8) Glutaryl-CoA <=> Crotonoyl-CoA. Glutaryl-CoA + Electron-transferring flavoprotein <=> Crotonoyl-CoA + Reduced electron-transferring flavoprotein + CO2 (R02488, EC 1.3.8.6). Catalysed by glutaryl-CoA dehydrogenase: NEH16_25340.
(9) Crotonoyl-CoA <=> (S)-3-Hydroxybutanoyl-CoA. Reaction R03026 (NEH16_09250, NEH16_03520), as in step 26 of module M00087.
(10) (S)-3-Hydroxybutanoyl-CoA <=> Acetoacetyl-CoA. Reaction R01975 (NEH16_03520), as in step 27 of module M00087.
(11) Acetoacetyl-CoA <=> Acetyl-CoA. Reaction R00238 (NEH16_03525, NEH16_05380, NEH16_18140, NEH16_19255, NEH16_05805), as in step 28 of module M00087.

Cobalamin biosynthesis, aerobic, uroporphyrinogen III => precorrin 2 => cobyrinate a,c-diamide (module M00925, partly present)
(1) Uroporphyrinogen III <=> Precorrin 2. 2 S-Adenosyl-L-methionine + Uroporphyrinogen III <=> 2 S-Adenosyl-L-homocysteine + Precorrin 2 (R03194, EC 2.1.1.107). Catalysed by uroporphyrin-III C-methyltransferase / precorrin-2 dehydrogenase / sirohydrochlorin ferrochelatase: cobA (NEH16_26335); uroporphyrinogen III methyltransferase / synthase: NEH16_17900.
(2) Precorrin 2 <=> Precorrin 3A. S-Adenosyl-L-methionine + Precorrin 2 <=> S-Adenosyl-L-homocysteine + Precorrin 3A + H+ (R03948, EC 2.1.1.130). Catalysed by precorrin-2 C20-methyltransferase / precorrin-3B C17-methyltransferase: NEH16_06175.
(3) Precorrin 3A <=> Precorrin 3B. Precorrin 3A + Oxygen + NADH + H+ <=> Precorrin 3B + NAD+ + H2O (R05217, EC 1.14.13.83). Catalysed by precorrin-3B synthase: cobG (NEH16_06165).
(4) Precorrin 3B <=> Precorrin 4. S-Adenosyl-L-methionine + Precorrin 3B <=> S-Adenosyl-L-homocysteine + Precorrin 4 (R05180, EC 2.1.1.131). Catalysed by precorrin-2 C20-methyltransferase / precorrin-3B C17-methyltransferase: NEH16_06175.
(5) Precorrin 4 <=> Precorrin 5. S-Adenosyl-L-methionine + Precorrin 4 <=> S-Adenosyl-L-homocysteine + Precorrin 5 (R05181, EC 2.1.1.133). Catalysed by precorrin-4/cobalt-precorrin-4 C11-methyltransferase: cobM (NEH16_06190).
(6) Precorrin 5 <=> Precorrin 6X. Precorrin 6X + Acetate + S-Adenosyl-L-homocysteine <=> Precorrin 5 + S-Adenosyl-L-methionine + H2O (R05219, EC 2.1.1.152). Catalysed by precorrin-6A synthase: cobF (NEH16_02230).
(7) Precorrin 6X <=> Precorrin 6Y. Reaction R05150. No gene is listed for this step.
(8) Precorrin 6Y <=> Precorrin 8X. 2 S-Adenosyl-L-methionine + Precorrin 6Y <=> 2 S-Adenosyl-L-homocysteine + Precorrin 8X + CO2 (R05149, EC 2.1.1.132). Catalysed by precorrin-6B C5,15-methyltransferase / cobalt-precorrin-6B C5,C15-methyltransferase: cbiE (NEH16_06195), cbiE (NEH16_26325).
(9) Precorrin 8X <=> Hydrogenobyrinate (R05177, EC 5.4.99.61). Catalysed by precorrin-8X/cobalt-precorrin-8 methylmutase: NEH16_06170.
(10) Hydrogenobyrinate <=> Hydrogenobyrinate a,c diamide. Hydrogenobyrinate + 2 L-Glutamine + 2 ATP + 2 H2O <=> Hydrogenobyrinate a,c diamide + 2 Orthophosphate + 2 L-Glutamate + 2 ADP (R05224, EC 6.3.5.9). Catalysed by cobyrinic acid a,c-diamide synthase: NEH16_24830.
(11) Hydrogenobyrinate a,c diamide <=> Cob(II)yrinate a,c diamide. Reaction R05227. No gene is listed for this step.

Riboflavin biosynthesis, plants and bacteria, GTP => riboflavin/FMN/FAD (module M00125, partly present)
(1) GTP <=> 2,5-Diamino-6-(5-phospho-D-ribosylamino)pyrimidin-4(3H)-one. GTP + 4 H2O <=> Formate + 2,5-Diamino-6-(5-phospho-D-ribosylamino)pyrimidin-4(3H)-one + 2 Orthophosphate (R00425, EC 3.5.4.25). Catalysed by 3,4-dihydroxy 2-butanone 4-phosphate synthase / GTP cyclohydrolase II: NEH16_26850.
(2) 2,5-Diamino-6-(5-phospho-D-ribosylamino)pyrimidin-4(3H)-one <=> 5-Amino-6-(5'-phosphoribosylamino)uracil. 2,5-Diamino-6-(5-phospho-D-ribosylamino)pyrimidin-4(3H)-one + H2O <=> 5-Amino-6-(5'-phosphoribosylamino)uracil + Ammonia (R03459, EC 3.5.4.26). Catalysed by diaminohydroxyphosphoribosylaminopyrimidine deaminase / 5-amino-6-(5-phosphoribosylamino)uracil reductase: ribD (NEH16_26835), NEH16_33375.
(3) 5-Amino-6-(5'-phosphoribosylamino)uracil <=> 5-Amino-6-(5'-phospho-D-ribitylamino)uracil. 5-Amino-6-(5'-phospho-D-ribitylamino)uracil + NADP+ <=> 5-Amino-6-(5'-phosphoribosylamino)uracil + NADPH + H+ (R03458, EC 1.1.1.193). Catalysed by diaminohydroxyphosphoribosylaminopyrimidine deaminase / 5-amino-6-(5-phosphoribosylamino)uracil reductase: ribD, NEH16_33375.
(4) 5-Amino-6-(5'-phospho-D-ribitylamino)uracil <=> 5-Amino-6-(1-D-ribitylamino)uracil. Reaction R07280. No gene is listed for this step.
(5) New starting compound: D-Ribulose 5-phosphate <=> L-3,4-Dihydroxybutan-2-one 4-phosphate. D-Ribulose 5-phosphate <=> L-3,4-Dihydroxybutan-2-one 4-phosphate + Formate (R07281, EC 4.1.99.12). Catalysed by 3,4-dihydroxy 2-butanone 4-phosphate synthase / GTP cyclohydrolase II: NEH16_26850.
(6) 5-Amino-6-(1-D-ribitylamino)uracil + L-3,4-Dihydroxybutan-2-one 4-phosphate <=> 6,7-Dimethyl-8-(D-ribityl)lumazine. 5-Amino-6-(1-D-ribitylamino)uracil + L-3,4-Dihydroxybutan-2-one 4-phosphate <=> 6,7-Dimethyl-8-(D-ribityl)lumazine + 2 H2O + Orthophosphate (R04457, EC 2.5.1.78). Catalysed by 6,7-dimethyl-8-ribityllumazine synthase: ribH (NEH16_26855).
(7) 6,7-Dimethyl-8-(D-ribityl)lumazine <=> Riboflavin. 2 6,7-Dimethyl-8-(D-ribityl)lumazine <=> Riboflavin + 5-Amino-6-(1-D-ribitylamino)uracil (R00066, EC 2.5.1.9). Catalysed by riboflavin synthase: NEH16_26840.
(8) Riboflavin <=> FMN. ATP + Riboflavin <=> ADP + FMN (R00549, EC 2.7.1.26). Catalysed by riboflavin kinase / FMN adenylyltransferase: NEH16_08165.
(9) FMN <=> FAD. ATP + FMN <=> Diphosphate + FAD (R00161, EC 2.7.7.2). Catalysed by riboflavin kinase / FMN adenylyltransferase: NEH16_08165.

Leucine degradation, leucine => acetoacetate + acetyl-CoA (module M00036, partly present)
(1) L-Leucine <=> 4-Methyl-2-oxopentanoate. L-Leucine + 2-Oxoglutarate <=> 4-Methyl-2-oxopentanoate + L-Glutamate (R01090, EC 2.6.1.42). Catalysed by branched-chain amino acid aminotransferase: NEH16_08970, NEH16_26400.
(2) 4-Methyl-2-oxopentanoate + Enzyme N6-(lipoyl)lysine => [Dihydrolipoyllysine-residue (2-methylpropanoyl)transferase] S-(3-methylbutanoyl)dihydrolipoyllysine. 4-Methyl-2-oxopentanoate + Thiamin diphosphate <=> 3-Methyl-1-hydroxybutyl-ThPP + CO2 (R07601, EC 1.2.4.4). Catalysed by 2-oxoisovalerate dehydrogenase E1 component subunit alpha: pdhA (NEH16_16135), pdhA (NEH16_16220); 2-oxoisovalerate dehydrogenase E1 component subunit beta: NEH16_16140, NEH16_16225. Then: 3-Methyl-1-hydroxybutyl-ThPP + Enzyme N6-(lipoyl)lysine <=> [Dihydrolipoyllysine-residue (2-methylpropanoyl)transferase] S-(3-methylbutanoyl)dihydrolipoyllysine + Thiamin diphosphate (R07602, EC 1.2.4.4). Catalysed by 2-oxoisovalerate dehydrogenase E1 component subunit alpha: pdhA; 2-oxoisovalerate dehydrogenase E1 component subunit beta: NEH16_16140, NEH16_16225.
(3) [Dihydrolipoyllysine-residue (2-methylpropanoyl)transferase] S-(3-methylbutanoyl)dihydrolipoyllysine <=> 3-Methylbutanoyl-CoA + Enzyme N6-(dihydrolipoyl)lysine. 3-Methylbutanoyl-CoA + Enzyme N6-(dihydrolipoyl)lysine <=> CoA + [Dihydrolipoyllysine-residue (2-methylpropanoyl)transferase] S-(3-methylbutanoyl)dihydrolipoyllysine (R04097, EC 2.3.1.168). Catalysed by 2-oxoisovalerate dehydrogenase E2 component (dihydrolipoyl transacylase): NEH16_16145.
(4) Enzyme N6-(dihydrolipoyl)lysine <=> Enzyme N6-(lipoyl)lysine. Reaction R07618 (lpdA), as in step 4 of module M00307.
(5) From the product of step 3: 3-Methylbutanoyl-CoA <=> 3-Methylcrotonyl-CoA. 3-Methylbutanoyl-CoA + FAD <=> 3-Methylcrotonyl-CoA + FADH2 (R04095, EC 1.3.8.7). Catalysed by acyl-CoA dehydrogenase: NEH16_06275, NEH16_25560.
(6) 3-Methylcrotonyl-CoA <=> 3-Methylglutaconyl-CoA. ATP + 3-Methylcrotonyl-CoA + HCO3- <=> ADP + Orthophosphate + 3-Methylglutaconyl-CoA (R04138, EC 6.4.1.4). Catalysed by 3-methylcrotonyl-CoA carboxylase alpha subunit: NEH16_20735; 3-methylcrotonyl-CoA carboxylase beta subunit: NEH16_20740.
(7) 3-Methylglutaconyl-CoA <=> (S)-3-Hydroxy-3-methylglutaryl-CoA. Reaction R02085. No gene is listed for this step.
(8) (S)-3-Hydroxy-3-methylglutaryl-CoA <=> Acetoacetate. (S)-3-Hydroxy-3-methylglutaryl-CoA <=> Acetyl-CoA + Acetoacetate (R01360, EC 4.1.3.4). Catalysed by hydroxymethylglutaryl-CoA lyase: NEH16_20730.

Heme biosynthesis, plants and bacteria, glutamate => heme (module M00121, partly present)
(1) L-Glutamate <=> L-Glutamyl-tRNA(Glu). tRNA(Glu) + L-Glutamate + ATP <=> L-Glutamyl-tRNA(Glu) + Diphosphate + AMP (R05578, EC 6.1.1.17). Catalysed by glutamyl-tRNA synthetase: gltX (NEH16_08740).
(2) L-Glutamyl-tRNA(Glu) <=> (S)-4-Amino-5-oxopentanoate. L-Glutamyl-tRNA(Glu) + NADPH + H+ <=> (S)-4-Amino-5-oxopentanoate + tRNA(Glu) + NADP+ (R04109, EC 1.2.1.70). Catalysed by glutamyl-tRNA reductase: NEH16_17890.
(3) (S)-4-Amino-5-oxopentanoate <=> 5-Aminolevulinate. 5-Aminolevulinate <=> (S)-4-Amino-5-oxopentanoate (R02272, EC 5.4.3.8). Catalysed by glutamate-1-semialdehyde 2,1-aminomutase: hemL (NEH16_18020).
(4) 5-Aminolevulinate <=> Porphobilinogen. Reaction R00036. No gene is listed for this step.
(5) Porphobilinogen <=> Hydroxymethylbilane. Reaction R00084. No gene is listed for this step.
(6) Hydroxymethylbilane <=> Uroporphyrinogen III. Hydroxymethylbilane <=> Uroporphyrinogen III + H2O (R03165, EC 4.2.1.75). Catalysed by uroporphyrinogen-III synthase: NEH16_19835; uroporphyrinogen III methyltransferase / synthase: NEH16_17900.
(7) Uroporphyrinogen III <=> Coproporphyrinogen III. Uroporphyrinogen III <=> Coproporphyrinogen III + 4 CO2 (R03197, EC 4.1.1.37). Catalysed by uroporphyrinogen decarboxylase: hemE (NEH16_05785).
(8) Coproporphyrinogen III <=> Protoporphyrinogen IX. Coproporphyrinogen III + 2 S-Adenosyl-L-methionine <=> Protoporphyrinogen IX + 2 CO2 + 2 L-Methionine + 2 5'-Deoxyadenosine (R06895, EC 1.3.98.3). Catalysed by oxygen-independent coproporphyrinogen III oxidase: NEH16_03285.
(9) Protoporphyrinogen IX <=> Protoporphyrin. Protoporphyrinogen IX + 3 Oxygen <=> Protoporphyrin + 3 Hydrogen peroxide (R03222, EC 1.3.3.4). Catalysed by protoporphyrinogen/coproporphyrinogen III oxidase: hemG (NEH16_05770).
(10) Protoporphyrin <=> Heme. Protoporphyrin + Fe2+ <=> Heme + 2 H+ (R00310, EC 4.98.1.1). Catalysed by protoporphyrin/coproporphyrin ferrochelatase: NEH16_07225.

Methylaspartate cycle (module M00740, partly present)
(1) Oxaloacetate + Acetyl-CoA <=> Citrate. Reaction R00351 (NEH16_07320, NEH16_07325, NEH16_13585, NEH16_20955), as in step 1 of module M00010.
(2) Citrate <=> cis-Aconitate. Reaction R01325 (acnA), as in step 2 of module M00010.
(3) cis-Aconitate <=> Isocitrate. Reaction R01900 (acnA), as in step 2 of module M00010.
(4) Isocitrate <=> Oxalosuccinate. Reaction R01899 (NEH16_29215), as in step 3 of module M00010.
(5) Oxalosuccinate <=> 2-Oxoglutarate. Reaction R00268 (NEH16_29215), as in step 3 of module M00010.
(6) 2-Oxoglutarate <=> L-Glutamate. L-Glutamate + NADP+ + H2O <=> 2-Oxoglutarate + Ammonia + NADPH + H+ (R00248, EC 1.4.1.13, 1.4.1.3, 1.4.1.4). Catalysed by glutamate dehydrogenase (NAD(P)+): NEH16_03245; glutamate dehydrogenase (NADP+): gdhA (NEH16_11595); glutamate synthase (NADPH) small chain: NEH16_24020.
(7) L-Glutamate <=> L-threo-3-Methylaspartate. L-threo-3-Methylaspartate <=> L-Glutamate (R00262, EC 5.4.99.1). Catalysed by methylaspartate mutase sigma subunit: NEH16_06740; methylaspartate mutase epsilon subunit: NEH16_06735.
(8) L-threo-3-Methylaspartate <=> Mesaconate. Reaction R03696. No gene is listed for this step.
(9) Mesaconate <=> 2-Methylfumaryl-CoA. Reaction R10904. No gene is listed for this step.
(10) 2-Methylfumaryl-CoA <=> L-erythro-3-Methylmalyl-CoA. Reaction R05076. No gene is listed for this step.
(11) L-erythro-3-Methylmalyl-CoA <=> Glyoxylate. Reaction R00934. No gene is listed for this step.
(12) Glyoxylate + Acetyl-CoA <=> L-Malyl-CoA. Reaction R00473. No gene is listed for this step.
(13) L-Malyl-CoA <=> (S)-Malate. Reaction R10612. No gene is listed for this step.
(14) (S)-Malate <=> Oxaloacetate. Reaction R00342 (NEH16_12065), as in step 2 of module M00168.

Methionine biosynthesis, aspartate => homoserine => methionine (module M00017, partly present)
(1) L-Aspartate <=> 4-Phospho-L-aspartate. Reaction R00480 (NEH16_16975), as in step 1 of module M00016.
(2) 4-Phospho-L-aspartate <=> L-Aspartate 4-semialdehyde. Reaction R02291 (NEH16_16980, NEH16_21260), as in step 2 of module M00016.
(3) L-Aspartate 4-semialdehyde <=> L-Homoserine. Reaction R01773 or R01775. No gene is listed for this step.
(4) L-Homoserine <=> O-Succinyl-L-homoserine. Reaction R01777. No gene is listed for this step.
(5) O-Succinyl-L-homoserine <=> L-Cystathionine. O-Succinyl-L-homoserine + L-Cysteine <=> L-Cystathionine + Succinate (R03260, EC 2.5.1.48). Catalysed by cystathionine gamma-synthase: NEH16_11580.
(6) From the product of step 3: L-Homoserine <=> O-Phospho-L-homoserine. ATP + L-Homoserine <=> ADP + O-Phospho-L-homoserine (R01771, EC 2.7.1.39). Catalysed by homoserine kinase: thrB (NEH16_09680).
(7) O-Phospho-L-homoserine <=> L-Cystathionine. Reaction R13363. No gene is listed for this step.
(8) L-Cystathionine <=> L-Homocysteine. L-Cystathionine + H2O <=> L-Homocysteine + Ammonia + Pyruvate (R01286, EC 4.4.1.13). Catalysed by cysteine-S-conjugate beta-lyase: NEH16_16855.
(9) L-Homocysteine <=> L-Methionine. 5-Methyltetrahydrofolate + L-Homocysteine <=> Tetrahydrofolate + L-Methionine (R00946, EC 2.1.1.13). Catalysed by 5-methyltetrahydrofolate--homocysteine methyltransferase: metH (NEH16_32420). Alternatively: 5-Methyltetrahydropteroyltri-L-glutamate + L-Homocysteine <=> Tetrahydropteroyltri-L-glutamate + L-Methionine (R04405, EC 2.1.1.14). Catalysed by 5-methyltetrahydropteroyltriglutamate--homocysteine methyltransferase: metE (NEH16_02820).

Phenylacetate degradation, phenylaxetate => acetyl-CoA/succinyl-CoA (module M00878, partly present)
(1) Phenylacetic acid <=> Phenylacetyl-CoA. ATP + Phenylacetic acid + CoA <=> AMP + Diphosphate + Phenylacetyl-CoA (R02539, EC 6.2.1.30). Catalysed by phenylacetate-CoA ligase: paaF (NEH16_29450).
(2) Phenylacetyl-CoA <=> 2-(1,2-Epoxy-1,2-dihydrophenyl)acetyl-CoA. Phenylacetyl-CoA + Oxygen + NADPH + H+ <=> 2-(1,2-Epoxy-1,2-dihydrophenyl)acetyl-CoA + H2O + NADP+ (R09838, EC 1.14.13.149). Catalysed by ring-1,2-phenylacetyl-CoA epoxidase subunit PaaA: paaA (NEH16_16100); ring-1,2-phenylacetyl-CoA epoxidase subunit PaaB: paaB (NEH16_16095); ring-1,2-phenylacetyl-CoA epoxidase subunit PaaC: paaC (NEH16_16090); ring-1,2-phenylacetyl-CoA epoxidase subunit PaaD: paaJ (NEH16_16085); ring-1,2-phenylacetyl-CoA epoxidase subunit PaaE: NEH16_16080.
(3) 2-(1,2-Epoxy-1,2-dihydrophenyl)acetyl-CoA <=> 2-Oxepin-2(3H)-ylideneacetyl-CoA (R09837, EC 5.3.3.18). Catalysed by 2-(1,2-epoxy-1,2-dihydrophenyl)acetyl-CoA isomerase: NEH16_10700.
(4) 2-Oxepin-2(3H)-ylideneacetyl-CoA <=> 3-Oxo-5,6-dehydrosuberyl-CoA semialdehyde. Reaction R09836. No gene is listed for this step.
(5) 3-Oxo-5,6-dehydrosuberyl-CoA semialdehyde <=> 3-Oxo-5,6-dehydrosuberyl-CoA. Reaction R09820. No gene is listed for this step.
(6) 3-Oxo-5,6-dehydrosuberyl-CoA <=> 5-Carboxy-2-pentenoyl-CoA. 3-Oxo-5,6-dehydrosuberyl-CoA + CoA <=> 5-Carboxy-2-pentenoyl-CoA + Acetyl-CoA (R09839, EC 2.3.1.223). Catalysed by 2-(1,2-epoxy-1,2-dihydrophenyl)acetyl-CoA isomerase: NEH16_10700.
(7) 5-Carboxy-2-pentenoyl-CoA <=> (3S)-3-Hydroxyadipyl-CoA. 5-Carboxy-2-pentenoyl-CoA + H2O <=> (3S)-3-Hydroxyadipyl-CoA (R06942, EC 4.2.1.17). Catalysed by enoyl-CoA hydratase: NEH16_09250; 3-hydroxyacyl-CoA dehydrogenase / enoyl-CoA hydratase / 3-hydroxybutyryl-CoA epimerase: NEH16_03520.
(8) (3S)-3-Hydroxyadipyl-CoA <=> 3-Oxoadipyl-CoA. (3S)-3-Hydroxyadipyl-CoA + NAD+ <=> 3-Oxoadipyl-CoA + NADH + H+ (R06941, EC 1.1.1.157, 1.1.1.35). Catalysed by 3-hydroxybutyryl-CoA dehydrogenase: NEH16_04220, NEH16_05390, NEH16_09545, NEH16_26150; 3-hydroxyacyl-CoA dehydrogenase / enoyl-CoA hydratase / 3-hydroxybutyryl-CoA epimerase: NEH16_03520.
(9) 3-Oxoadipyl-CoA <=> Succinyl-CoA. Succinyl-CoA + Acetyl-CoA <=> CoA + 3-Oxoadipyl-CoA (R00829, EC 2.3.1.16). Catalysed by acetyl-CoA acyltransferase: NEH16_05805.

Heme biosynthesis, bacteria, glutamyl-tRNA => coproporphyrin III => heme (module M00926, partly present)
(1) L-Glutamyl-tRNA(Glu) <=> (S)-4-Amino-5-oxopentanoate. Reaction R04109 (NEH16_17890), as in step 2 of module M00121.
(2) (S)-4-Amino-5-oxopentanoate <=> 5-Aminolevulinate. Reaction R02272 (hemL), as in step 3 of module M00121.
(3) 5-Aminolevulinate <=> Porphobilinogen. Reaction R00036. No gene is listed for this step.
(4) Porphobilinogen <=> Hydroxymethylbilane. Reaction R00084. No gene is listed for this step.
(5) Hydroxymethylbilane <=> Uroporphyrinogen III. Reaction R03165 (NEH16_19835, NEH16_17900), as in step 6 of module M00121.
(6) Uroporphyrinogen III <=> Coproporphyrinogen III. Reaction R03197 (hemE), as in step 7 of module M00121.
(7) Coproporphyrinogen III <=> Coproporphyrin III. Coproporphyrinogen III + 3 Oxygen <=> Coproporphyrin III + 3 Hydrogen peroxide (R04178, EC 1.3.3.15). Catalysed by protoporphyrinogen/coproporphyrinogen III oxidase: hemG.
(8) Coproporphyrin III <=> Fe-coproporphyrin III. Fe-coproporphyrin III + 2 H+ <=> Coproporphyrin III + Fe2+ (R11329, EC 4.99.1.9). Catalysed by protoporphyrin/coproporphyrin ferrochelatase: NEH16_07225.
(9) Fe-coproporphyrin III <=> Heme. Fe-coproporphyrin III + 2 Hydrogen peroxide <=> Heme + 2 CO2 + 4 H2O (R11522, EC 1.3.98.5). Catalysed by hydrogen peroxide-dependent heme synthase: NEH16_05765.

Shikimate pathway, phosphoenolpyruvate + erythrose-4P => chorismate (module M00022, partly present)
(1) Phosphoenolpyruvate + D-Erythrose 4-phosphate <=> 2-Dehydro-3-deoxy-D-arabino-heptonate 7-phosphate. Phosphoenolpyruvate + D-Erythrose 4-phosphate + H2O <=> 2-Dehydro-3-deoxy-D-arabino-heptonate 7-phosphate + Orthophosphate (R01826, EC 2.5.1.54). Catalysed by 3-deoxy-7-phosphoheptulonate synthase: NEH16_23540.
(2) 2-Dehydro-3-deoxy-D-arabino-heptonate 7-phosphate <=> 3-Dehydroquinate. 2-Dehydro-3-deoxy-D-arabino-heptonate 7-phosphate <=> 3-Dehydroquinate + Orthophosphate (R03083, EC 4.2.3.4). Catalysed by 3-dehydroquinate synthase: aroB (NEH16_26660).
(3) 3-Dehydroquinate <=> 3-Dehydroshikimate. 3-Dehydroquinate <=> 3-Dehydroshikimate + H2O (R03084, EC 4.2.1.10). Catalysed by 3-dehydroquinate dehydratase II: aroQ (NEH16_26665).
(4) 3-Dehydroshikimate <=> Shikimate. Reaction R02413. No gene is listed for this step.
(5) Shikimate <=> Shikimate 3-phosphate. ATP + Shikimate <=> ADP + Shikimate 3-phosphate (R02412, EC 2.7.1.71). Catalysed by shikimate kinase: NEH16_26655.
(6) Shikimate 3-phosphate <=> 5-O-(1-Carboxyvinyl)-3-phosphoshikimate. Phosphoenolpyruvate + Shikimate 3-phosphate <=> Orthophosphate + 5-O-(1-Carboxyvinyl)-3-phosphoshikimate (R03460, EC 2.5.1.19). Catalysed by 3-phosphoshikimate 1-carboxyvinyltransferase: aroA (NEH16_10345).
(7) 5-O-(1-Carboxyvinyl)-3-phosphoshikimate <=> Chorismate. 5-O-(1-Carboxyvinyl)-3-phosphoshikimate <=> Chorismate + Orthophosphate (R01714, EC 4.2.3.5). Catalysed by chorismate synthase: aroC (NEH16_26650).

F420 biosynthesis, archaea (module M00378, partly present)
(1) 5-Amino-6-(1-D-ribitylamino)uracil <=> 5-Amino-5-(4-hydroxybenzyl)-6-(D-ribitylimino)-5,6-dihydrouracil. 5-Amino-6-(1-D-ribitylamino)uracil + L-Tyrosine + S-Adenosyl-L-methionine <=> 5-Amino-5-(4-hydroxybenzyl)-6-(D-ribitylimino)-5,6-dihydrouracil + Iminoglycine + L-Methionine + 5'-Deoxyadenosine (R12161, EC 2.5.1.147). Catalysed by FO synthase: NEH16_18230.
(2) 5-Amino-5-(4-hydroxybenzyl)-6-(D-ribitylimino)-5,6-dihydrouracil <=> 7,8-Didemethyl-8-hydroxy-5-deazariboflavin. 5-Amino-5-(4-hydroxybenzyl)-6-(D-ribitylimino)-5,6-dihydrouracil + S-Adenosyl-L-methionine <=> 7,8-Didemethyl-8-hydroxy-5-deazariboflavin + Ammonia + L-Methionine + 5'-Deoxyadenosine (R12162, EC 4.3.1.32). Catalysed by FO synthase: NEH16_18230.
(3) New starting compound: (2S)-2-Phospholactate <=> (2S)-Lactyl-2-diphospho-5'-guanosine. (2S)-2-Phospholactate + GTP <=> (2S)-Lactyl-2-diphospho-5'-guanosine + Diphosphate (R09397, EC 2.7.7.68). Catalysed by 2-phospho-L-lactate/phosphoenolpyruvate guanylyltransferase: cofC (NEH16_08670).
(4) (2S)-Lactyl-2-diphospho-5'-guanosine + 7,8-Didemethyl-8-hydroxy-5-deazariboflavin <=> Coenzyme F420-0. 7,8-Didemethyl-8-hydroxy-5-deazariboflavin + (2S)-Lactyl-2-diphospho-5'-guanosine <=> Coenzyme F420-0 + GMP (R09398, EC 2.7.8.28). Catalysed by LPPG:FO 2-phospho-L-lactate transferase: cofD (NEH16_19515).
(5) Coenzyme F420-0 <=> Coenzyme F420-1. Coenzyme F420-0 + GTP + L-Glutamate <=> Coenzyme F420-1 + GDP + Orthophosphate (R09399, EC 6.3.2.31). Catalysed by dehydro coenzyme F420 reductase / coenzyme F420-0:L-glutamate ligase / coenzyme F420-1:gamma-L-glutamate ligase: NEH16_19510.
(6) Coenzyme F420-1 <=> Coenzyme F420. Coenzyme F420-1 + GTP + L-Glutamate <=> Coenzyme F420 + GDP + Orthophosphate (R09400, EC 6.3.2.34). Catalysed by dehydro coenzyme F420 reductase / coenzyme F420-0:L-glutamate ligase / coenzyme F420-1:gamma-L-glutamate ligase: NEH16_19510.

C5 isoprenoid biosynthesis, non-mevalonate pathway (module M00096, partly present)
(1) D-Glyceraldehyde 3-phosphate + Pyruvate <=> 1-Deoxy-D-xylulose 5-phosphate. Pyruvate + D-Glyceraldehyde 3-phosphate <=> 1-Deoxy-D-xylulose 5-phosphate + CO2 (R05636, EC 2.2.1.7). Catalysed by 1-deoxy-D-xylulose-5-phosphate synthase: dxs (NEH16_03325), dxs (NEH16_05860).
(2) 1-Deoxy-D-xylulose 5-phosphate <=> 2-C-Methyl-D-erythritol 4-phosphate. 2-C-Methyl-D-erythritol 4-phosphate + NADP+ <=> 1-Deoxy-D-xylulose 5-phosphate + NADPH + H+ (R05688, EC 1.1.1.267). Catalysed by 1-deoxy-D-xylulose-5-phosphate reductoisomerase: dxr (NEH16_08250).
(3) 2-C-Methyl-D-erythritol 4-phosphate <=> 4-(Cytidine 5'-diphospho)-2-C-methyl-D-erythritol. 2-C-Methyl-D-erythritol 4-phosphate + CTP <=> 4-(Cytidine 5'-diphospho)-2-C-methyl-D-erythritol + Diphosphate (R05633, EC 2.7.7.60). Catalysed by 2-C-methyl-D-erythritol 4-phosphate cytidylyltransferase: ispD (NEH16_14420).
(4) 4-(Cytidine 5'-diphospho)-2-C-methyl-D-erythritol <=> 2-Phospho-4-(cytidine 5'-diphospho)-2-C-methyl-D-erythritol. 4-(Cytidine 5'-diphospho)-2-C-methyl-D-erythritol + ATP <=> 2-Phospho-4-(cytidine 5'-diphospho)-2-C-methyl-D-erythritol + ADP (R05634, EC 2.7.1.148). Catalysed by 4-diphosphocytidyl-2-C-methyl-D-erythritol kinase: NEH16_18860.
(5) 2-Phospho-4-(cytidine 5'-diphospho)-2-C-methyl-D-erythritol <=> 2-C-Methyl-D-erythritol 2,4-cyclodiphosphate. 2-Phospho-4-(cytidine 5'-diphospho)-2-C-methyl-D-erythritol <=> 2-C-Methyl-D-erythritol 2,4-cyclodiphosphate + CMP (R05637, EC 4.6.1.12). Catalysed by 2-C-methyl-D-erythritol 2,4-cyclodiphosphate synthase: ispF (NEH16_14415).
(6) 2-C-Methyl-D-erythritol 2,4-cyclodiphosphate <=> 1-Hydroxy-2-methyl-2-butenyl 4-diphosphate. Reaction R08689 or R10859. No gene is listed for this step.
(7) 1-Hydroxy-2-methyl-2-butenyl 4-diphosphate <=> Isopentenyl diphosphate. Reaction R05884. No gene is listed for this step.
(8) Isopentenyl diphosphate <=> Dimethylallyl diphosphate (R01123, EC 5.3.3.2). Catalysed by isopentenyl-diphosphate Delta-isomerase: idi (NEH16_03410).

Siroheme biosynthesis, glutamyl-tRNA => siroheme (module M00846, partly present)
(1) L-Glutamyl-tRNA(Glu) <=> (S)-4-Amino-5-oxopentanoate. Reaction R04109 (NEH16_17890), as in step 2 of module M00121.
(2) (S)-4-Amino-5-oxopentanoate <=> 5-Aminolevulinate. Reaction R02272 (hemL), as in step 3 of module M00121.
(3) 5-Aminolevulinate <=> Porphobilinogen. Reaction R00036. No gene is listed for this step.
(4) Porphobilinogen <=> Hydroxymethylbilane. Reaction R00084. No gene is listed for this step.
(5) Hydroxymethylbilane <=> Uroporphyrinogen III. Reaction R03165 (NEH16_19835, NEH16_17900), as in step 6 of module M00121.
(6) Uroporphyrinogen III <=> Precorrin 2. Reaction R03194 (cobA, NEH16_17900), as in step 1 of module M00925.
(7) Precorrin 2 <=> Sirohydrochlorin. Precorrin 2 + NAD+ <=> Sirohydrochlorin + NADH + H+ (R03947, EC 1.3.1.76). Catalysed by uroporphyrin-III C-methyltransferase / precorrin-2 dehydrogenase / sirohydrochlorin ferrochelatase: cobA.
(8) Sirohydrochlorin <=> Siroheme. Siroheme + 2 H+ <=> Fe2+ + Sirohydrochlorin (R02864, EC 4.99.1.4). Catalysed by uroporphyrin-III C-methyltransferase / precorrin-2 dehydrogenase / sirohydrochlorin ferrochelatase: cobA.

NAD biosynthesis, tryptophan => quinolinate => NAD (module M00912, partly present)
(1) L-Tryptophan <=> L-Formylkynurenine. L-Tryptophan + Oxygen <=> L-Formylkynurenine (R00678, EC 1.13.11.11). Catalysed by tryptophan 2,3-dioxygenase: NEH16_16870.
(2) L-Formylkynurenine <=> L-Kynurenine. Reaction R01959. No gene is listed for this step.
(3) L-Kynurenine <=> 3-Hydroxy-L-kynurenine. Reaction R01960. No gene is listed for this step.
(4) 3-Hydroxy-L-kynurenine <=> 3-Hydroxyanthranilate. 3-Hydroxy-L-kynurenine + H2O <=> 3-Hydroxyanthranilate + L-Alanine (R02668, EC 3.7.1.3). Catalysed by kynureninase: kynU (NEH16_16875).
(5) 3-Hydroxyanthranilate <=> 2-Amino-3-carboxymuconate semialdehyde. 3-Hydroxyanthranilate + Oxygen <=> 2-Amino-3-carboxymuconate semialdehyde (R02665, EC 1.13.11.6). Catalysed by 3-hydroxyanthranilate 3,4-dioxygenase: NEH16_30280.
(6) 2-Amino-3-carboxymuconate semialdehyde <=> Quinolinate. Quinolinate + H2O <=> 2-Amino-3-carboxymuconate semialdehyde (R04293). Non-enzymatic.
(7) Quinolinate <=> Nicotinate D-ribonucleotide. Reaction R03348 (nadC), as in step 3 of module M00115.
(8) Nicotinate D-ribonucleotide <=> Deamino-NAD+. Reaction R03005 (nadD, NEH16_25270), as in step 4 of module M00115.
(9) Deamino-NAD+ <=> NAD+. Reaction R00257 (NEH16_22880), as in step 5 of module M00115.

Tryptophan metabolism, tryptophan => kynurenine => 2-aminomuconate (module M00038, partly present)
(1) L-Tryptophan <=> L-Formylkynurenine. Reaction R00678 (NEH16_16870), as in step 1 of module M00912.
(2) L-Formylkynurenine <=> L-Kynurenine. Reaction R01959. No gene is listed for this step.
(3) L-Kynurenine <=> 3-Hydroxy-L-kynurenine. Reaction R01960. No gene is listed for this step.
(4) 3-Hydroxy-L-kynurenine <=> 3-Hydroxyanthranilate. Reaction R02668 (kynU), as in step 4 of module M00912.
(5) 3-Hydroxyanthranilate <=> 2-Amino-3-carboxymuconate semialdehyde. Reaction R02665 (NEH16_30280), as in step 5 of module M00912.
